One subsystem of akk_GCF_018847155.1 (Zhangjyfree/fast-mic-manuscript), a genome-scale metabolic model of an organism or community that the file does not name: 114 reactions and 9 genes.

1. Butanoate:CoA ligase (AMP-forming), EC 6.2.1.2, 6.2.1.3
   ATP + CoA + Butyrate → PPi + H+ + AMP + Butyryl-CoA  (cytosol)
   KEGG R01176; MetaNetX MNXR106852

2. Palmitate:CoA ligase (AMP-forming), EC 6.2.1.2, 6.2.1.3
   ATP + CoA + Palmitate → PPi + H+ + AMP + Palmitoyl-CoA  (cytosol)
   KEGG R01280; MetaNetX MNXR99153

3. FACOAL140(ISO), EC 6.2.1.2, 6.2.1.3
   ATP + CoA + fa1 → PPi + AMP + fa1coa  (cytosol)

4. FACOAL150(anteiso), EC 6.2.1.2, 6.2.1.3
   ATP + CoA + fa4 → PPi + AMP + fa4coa  (cytosol)

5. FACOAL150(ISO), EC 6.2.1.2, 6.2.1.3
   ATP + CoA + fa3 → PPi + AMP + fa3coa  (cytosol)

6. FACOAL160(ISO), EC 6.2.1.2, 6.2.1.3
   ATP + CoA + fa6 → PPi + AMP + fa6coa  (cytosol)

7. FACOAL170(anteiso), EC 6.2.1.2, 6.2.1.3
   ATP + CoA + fa12 → PPi + AMP + fa12coa  (cytosol)

8. FACOAL170(ISO), EC 6.2.1.2, 6.2.1.3
   ATP + CoA + fa11 → PPi + AMP + fa11coa  (cytosol)

9. Dodecanoyl-[acyl-carrier protein]:malonyl-CoA C-acyltransferase(decarboxylating, oxoacyl- and enoyl-reducing), EC 2.3.1.85, 2.3.1.86
   H+ + NADH + (2E)-Dodecenoyl-[acp] → NAD + Dodecanoyl-ACP  (cytosol)
   Genes: NZ_CP072024_1_1147 or NZ_CP072024_1_1687 or NZ_CP072024_1_1827
   KEGG R04724; MetaNetX MNXR109080

10. dodecanoyl-[acyl-carrier-protein]:malonyl-[acyl-carrier-protein] C-acyltransferase (decarboxylating), EC 2.3.1.179, 2.3.1.41
   H+ + Dodecanoyl-ACP + Malonyl-acyl-carrierprotein- → CO2 + 3-oxotetradecanoyl-acp + ACP  (cytosol)
   Genes: NZ_CP072024_1_1147 or NZ_CP072024_1_1687 or NZ_CP072024_1_376
   KEGG R04726; MetaNetX MNXR109082

11. (3R)-3-Hydroxytetradecanoyl-[acyl-carrier-protein]:NADP+ oxidoreductase, EC 2.3.1.85, 2.3.1.86
   NADP + HMA ⇌ H+ + NADPH + 3-oxotetradecanoyl-acp  (cytosol)
   Genes: NZ_CP072024_1_1147 or NZ_CP072024_1_1687
   KEGG R04566; MetaNetX MNXR94944

12. Dodecanoyl-[acyl-carrier-protein] hydrolase, EC 3.1.2.21
   H2O + Dodecanoyl-ACP → H+ + ACP + ddca  (cytosol)
   Genes: NZ_CP072024_1_2017 or NZ_CP072024_1_633 or NZ_CP072024_1_645 or NZ_CP072024_1_855
   KEGG R04014; MetaNetX MNXR108591

13. acyl-coenzyme A ligase, EC 6.2.1.2, 6.2.1.3
   ATP + CoA + ddca → PPi + H+ + AMP + Lauroyl-CoA  (cytosol)
   MetaNetX MNXR120051

14. (3R)-3-Hydroxybutanoyl-[acyl-carrier-protein] hydro-lyase, EC 4.2.1.59
   (R)-3-Hydroxybutanoyl-[acyl-carrier protein] → H2O + But-2-enoyl-[acyl-carrier protein]  (cytosol)
   Genes: NZ_CP072024_1_2092
   KEGG R04428; MetaNetX MNXR94886

15. Butyryl-[acyl-carrier protein]:malonyl-CoA C-acyltransferase(decarboxylating, oxoacyl- and enoyl-reducing), EC 2.3.1.85, 2.3.1.86
   H+ + NADH + But-2-enoyl-[acyl-carrier protein] → NAD + Butyryl-ACP  (cytosol)
   Genes: NZ_CP072024_1_1147 or NZ_CP072024_1_1687 or NZ_CP072024_1_1827
   KEGG R04429; MetaNetX MNXR108883

16. butyryl-[acyl-carrier protein]:malonyl-[acyl-carrier-protein] C-acyltransferase (decarboxylating), EC 2.3.1.179, 2.3.1.41
   H+ + Butyryl-ACP + Malonyl-acyl-carrierprotein- → CO2 + 3-Oxohexanoyl-[acp] + ACP  (cytosol)
   Genes: NZ_CP072024_1_1147 or NZ_CP072024_1_1687 or NZ_CP072024_1_376
   KEGG R04952; MetaNetX MNXR109245

17. (3R)-3-Hydroxyhexanoyl-[acyl-carrier-protein]:NADP+ oxidoreductase, EC 2.3.1.85, 2.3.1.86
   NADP + D-3-Hydroxyhexanoyl-[acp] ⇌ H+ + NADPH + 3-Oxohexanoyl-[acp]  (cytosol)
   Genes: NZ_CP072024_1_1147 or NZ_CP072024_1_1687
   KEGG R04953; MetaNetX MNXR94952

18. 3-hydroxyacyl-[acyl-carrier-protein] dehydratase (n-C4:0), EC 4.2.1.59
   (R)-3-Hydroxyacyl-[acyl-carrier protein] ⇌ H2O + But-2-enoyl-[acyl-carrier protein]  (cytosol)
   Genes: NZ_CP072024_1_2092

19. (3R)-3-Hydroxybutanoyl-[acyl-carrier-protein] hydro-lyase, EC 2.3.1.85, 2.3.1.86
   D-3-Hydroxyhexanoyl-[acp] ⇌ H2O + (2E)-Hexenoyl-[acp]  (cytosol)
   Genes: NZ_CP072024_1_1147 or NZ_CP072024_1_1687 or NZ_CP072024_1_2092
   KEGG R04954; MetaNetX MNXR94887

20. Hexanoyl-[acyl-carrier protein]:malonyl-CoA C-acyltransferase(decarboxylating, oxoacyl- and enoyl-reducing), EC 2.3.1.85, 2.3.1.86
   H+ + NADH + (2E)-Hexenoyl-[acp] → NAD + Hexanoyl-ACP  (cytosol)
   Genes: NZ_CP072024_1_1147 or NZ_CP072024_1_1687 or NZ_CP072024_1_1827
   KEGG R04955; MetaNetX MNXR109246

21. hexanoyl-[acyl-carrier protein]:malonyl-[acyl-carrier-protein] C-acyltransferase (decarboxylating), EC 2.3.1.179, 2.3.1.41
   H+ + Hexanoyl-ACP + Malonyl-acyl-carrierprotein- → CO2 + 3-oxooctanoyl-acp + ACP  (cytosol)
   Genes: NZ_CP072024_1_1147 or NZ_CP072024_1_1687 or NZ_CP072024_1_376
   KEGG R04957; MetaNetX MNXR109248

22. (3R)-3-Hydroxyoctanoyl-[acyl-carrier-protein]:NADP+ oxidoreductase, EC 2.3.1.85, 2.3.1.86
   NADP + (R)-3-Hydroxyoctanoyl-[acyl-carrier protein] ⇌ H+ + NADPH + 3-oxooctanoyl-acp  (cytosol)
   Genes: NZ_CP072024_1_1147 or NZ_CP072024_1_1687
   KEGG R04536; MetaNetX MNXR94953

23. (3R)-3-Hydroxypalmitoyl-[acyl-carrier-protein] hydro-lyase, EC 2.3.1.85, 2.3.1.86
   R-3-hydroxypalmitoyl-acyl-carrierprotein- ⇌ H2O + (2E)-Hexadecenoyl-[acp]  (cytosol)
   Genes: NZ_CP072024_1_1147 or NZ_CP072024_1_1687 or NZ_CP072024_1_2092
   KEGG R04544; MetaNetX MNXR94881

24. Hexadecanoyl-[acyl-carrier protein]:malonyl-CoA C-acyltransferase(decarboxylating, oxoacyl- and enoyl-reducing), EC 2.3.1.85, 2.3.1.86
   H+ + NADH + (2E)-Hexadecenoyl-[acp] → NAD + hexadecanoyl-acp  (cytosol)
   Genes: NZ_CP072024_1_1147 or NZ_CP072024_1_1687 or NZ_CP072024_1_1827
   KEGG R04969; MetaNetX MNXR109258

25. trans hexadecenoyl-[acp] reductase, EC 1.3.1.9
   H+ + NADH + (2E)-Hexadecenoyl-[acp] → NAD + Palmitoyl-ACP  (cytosol)
   Genes: NZ_CP072024_1_1827

26. 3-oxoacyl-[acyl-carrier-protein] synthase (n-C18:0), EC 2.3.1.179, 2.3.1.41
   H+ + Malonyl-acyl-carrierprotein- + Palmitoyl-ACP → CO2 + ACP + 3-Oxooctadecanoyl-[acyl-carrier protein]  (cytosol)
   Genes: NZ_CP072024_1_376

27. 3-oxoacyl-[acyl-carrier-protein] reductase (n-C18:0), EC 1.1.1.100
   H+ + NADPH + 3-Oxooctadecanoyl-[acyl-carrier protein] ⇌ NADP + R-3-Hydroxyoctadecanoyl-acyl-carrierprotein-  (cytosol)

28. 3-hydroxyacyl-[acyl-carrier-protein] dehydratase (n-C18:0), EC 4.2.1.59
   R-3-Hydroxyoctadecanoyl-acyl-carrierprotein- → H2O + trans-octadec-2-enoyl-[acyl-carrier protein]  (cytosol)
   Genes: NZ_CP072024_1_2092
   KEGG R07764; MetaNetX MNXR94883

29. (3R)-3-Hydroxybutanoyl-[acyl-carrier-protein] hydro-lyase, EC 2.3.1.85, 2.3.1.86
   (R)-3-Hydroxyoctanoyl-[acyl-carrier protein] → H2O + (2E)-Octenoyl-[acp]  (cytosol)
   Genes: NZ_CP072024_1_1147 or NZ_CP072024_1_1687 or NZ_CP072024_1_2092
   KEGG R04537; MetaNetX MNXR94888

30. Octanoyl-[acyl-carrier protein]:malonyl-CoA C-acyltransferase(decarboxylating, oxoacyl- and enoyl-reducing), EC 2.3.1.85, 2.3.1.86
   H+ + NADH + (2E)-Octenoyl-[acp] → NAD + Octanoyl-ACP  (cytosol)
   Genes: NZ_CP072024_1_1147 or NZ_CP072024_1_1687 or NZ_CP072024_1_1827
   KEGG R04958; MetaNetX MNXR109249

31. Octanoyl-[acyl-carrier protein]:malonyl-[acyl-carrier-protein] C-acyltransferase (decarboxylating), EC 2.3.1.179, 2.3.1.41
   H+ + Octanoyl-ACP + Malonyl-acyl-carrierprotein- → CO2 + 3-oxodecanoyl-acp + ACP  (cytosol)
   Genes: NZ_CP072024_1_1147 or NZ_CP072024_1_1687 or NZ_CP072024_1_376
   KEGG R04960; MetaNetX MNXR109251

32. (3R)-3-Hydroxydecanoyl-[acyl-carrier-protein]:NADP+ oxidoreductase, EC 2.3.1.85, 2.3.1.86
   H+ + NADPH + 3-oxodecanoyl-acp → NADP + (R)-3-Hydroxydecanoyl-[acyl-carrier protein]  (cytosol)
   Genes: NZ_CP072024_1_1147 or NZ_CP072024_1_1687
   KEGG R04534; MetaNetX MNXR94941

33. (3R)-3-Hydroxybutanoyl-[acyl-carrier-protein] hydro-lyase, EC 2.3.1.85, 2.3.1.86
   (R)-3-Hydroxydecanoyl-[acyl-carrier protein] ⇌ H2O + (2E)-Decenoyl-[acp]  (cytosol)
   Genes: NZ_CP072024_1_1147 or NZ_CP072024_1_1687 or NZ_CP072024_1_2092
   KEGG R04535; MetaNetX MNXR94876

34. Decanoyl-[acyl-carrier protein]:malonyl-CoA C-acyltransferase(decarboxylating, oxoacyl- and enoyl-reducing), EC 2.3.1.85, 2.3.1.86
   H+ + NADH + (2E)-Decenoyl-[acp] → NAD + Decanoyl-ACP  (cytosol)
   Genes: NZ_CP072024_1_1147 or NZ_CP072024_1_1687 or NZ_CP072024_1_1827
   KEGG R04961; MetaNetX MNXR109252

35. Decanoyl-[acyl-carrier protein]:malonyl-[acyl-carrier-protein] C-acyltransferase (decarboxylating), EC 2.3.1.179, 2.3.1.41
   H+ + Decanoyl-ACP + Malonyl-acyl-carrierprotein- → CO2 + 3-oxododecanoyl-acp + ACP  (cytosol)
   Genes: NZ_CP072024_1_1147 or NZ_CP072024_1_1687 or NZ_CP072024_1_376
   KEGG R04963; MetaNetX MNXR109254

36. (3R)-3-Hydroxydodecanoyl-[acyl-carrier-protein]:NADP+ oxidoreductase, EC 2.3.1.85, 2.3.1.86
   NADP + D-3-Hydroxydodecanoyl-[acp] ⇌ H+ + NADPH + 3-oxododecanoyl-acp  (cytosol)
   Genes: NZ_CP072024_1_1147 or NZ_CP072024_1_1687
   KEGG R04964; MetaNetX MNXR94942

37. fatty-acyl-ACP hydrolase, EC 3.1.2.14
   H2O + Decanoyl-ACP → H+ + ACP + Decanoate  (cytosol)
   KEGG R08158; MetaNetX MNXR111735

38. fatty-acid--CoA ligase (decanoate), peroxisomal, EC 6.2.1.2, 6.2.1.3
   ATP + CoA + Decanoate → PPi + H+ + AMP + Decanoyl-CoA  (cytosol)
   MetaNetX MNXR118203

39. fatty-acyl-ACP hydrolase, EC 3.1.2.14
   H2O + Octanoyl-ACP → H+ + ACP + octanoate  (cytosol)
   KEGG R08157; MetaNetX MNXR111734

40. octanoyl-CoA ligase, EC 6.2.1.2, 6.2.1.3
   ATP + CoA + octanoate → PPi + H+ + AMP + Octanoyl-CoA  (cytosol)
   MetaNetX MNXR99205

41. (3R)-3-Hydroxypalmitoyl-[acyl-carrier-protein] hydro-lyase, EC 2.3.1.85, 2.3.1.86
   HMA ⇌ H2O + (2E)-Tetradecenoyl-[acp]  (cytosol)
   Genes: NZ_CP072024_1_1147 or NZ_CP072024_1_1687 or NZ_CP072024_1_2092
   KEGG R04568; MetaNetX MNXR94879

42. Tetradecanoyl-[acyl-carrier protein]:malonyl-CoA C-acyltransferase(decarboxylating, oxoacyl- and enoyl-reducing), EC 2.3.1.85, 2.3.1.86
   H+ + NADH + (2E)-Tetradecenoyl-[acp] → NAD + Myristoyl-ACP  (cytosol)
   Genes: NZ_CP072024_1_1147 or NZ_CP072024_1_1687 or NZ_CP072024_1_1827
   KEGG R04966; MetaNetX MNXR109255

43. Tetradecanoyl-[acyl-carrier protein]:malonyl-[acyl-carrier-protein] C-acyltransferase (decarboxylating), EC 2.3.1.179, 2.3.1.41
   H+ + Myristoyl-ACP + Malonyl-acyl-carrierprotein- → CO2 + 3-oxohexadecanoyl-acp + ACP  (cytosol)
   Genes: NZ_CP072024_1_1147 or NZ_CP072024_1_1687 or NZ_CP072024_1_376
   KEGG R04968; MetaNetX MNXR109257

44. (3R)-3-Hydroxypalmitoyl-[acyl-carrier-protein]:NADP+ oxidoreductase, EC 2.3.1.85, 2.3.1.86
   NADP + R-3-hydroxypalmitoyl-acyl-carrierprotein- ⇌ H+ + NADPH + 3-oxohexadecanoyl-acp  (cytosol)
   Genes: NZ_CP072024_1_1147 or NZ_CP072024_1_1687
   KEGG R04543; MetaNetX MNXR94946

45. fatty-acyl-ACP hydrolase, EC 3.1.2.14
   H2O + Myristoyl-ACP → H+ + ACP + Myristic acid  (cytosol)
   KEGG R08159; MetaNetX MNXR111736

46. acyl-coenzyme A ligase, EC 6.2.1.2, 6.2.1.3
   ATP + CoA + Myristic acid → PPi + H+ + AMP + Myristoyl-CoA  (cytosol)

47. (3R)-3-Hydroxybutanoyl-[acyl-carrier protein]:NADP+ oxidoreductase, EC 2.3.1.85, 2.3.1.86
   NADP + (R)-3-Hydroxybutanoyl-[acyl-carrier protein] ⇌ H+ + NADPH + Acetoacetyl-ACP  (cytosol)
   Genes: NZ_CP072024_1_1147 or NZ_CP072024_1_1687
   KEGG R04533; MetaNetX MNXR94951

48. Acyl-[acyl-carrier-protein]:malonyl-[acyl-carrier-protein] C-acyltransferase (decarboxylating), EC 2.3.1.179, 2.3.1.41
   H+ + Malonyl-acyl-carrierprotein- + Acetyl-ACP → CO2 + Acetoacetyl-ACP + ACP  (cytosol)
   Genes: NZ_CP072024_1_1147 or NZ_CP072024_1_1687 or NZ_CP072024_1_376
   KEGG R04355; MetaNetX MNXR100912

49. 4-methyl-3-oxo-hexanoyl-ACP:NADP+ oxidoreductase, EC 1.1.1.100
   H+ + NADPH + 4-methyl-3-oxo-hexanoyl-ACP ⇌ NADP + 4-methyl-3-hydroxy-hexanoyl-ACP  (cytosol)

50. 6-methyl-3-oxo-octanoyl-ACP:NADP+ oxidoreductase, EC 1.1.1.100
   H+ + NADPH + 6-methyl-3-oxo-octanoyl-ACP ⇌ NADP + 6-methyl-3-hydroxy-octanoyl-ACP  (cytosol)

51. 8-methyl-3-oxo-decanoyl-ACP:NADP+ oxidoreductase, EC 1.1.1.100
   H+ + NADPH + 8-methyl-3-oxo-decanoyl-ACP ⇌ NADP + 8-methyl-3-hydroxy-decanoyl-ACP  (cytosol)

52. 10-methyl-3-oxo-dodecanoyl-ACP:NADP+ oxidoreductase, EC 1.1.1.100
   H+ + NADPH + 10-methyl-3-oxo-dodecanoyl-ACP ⇌ NADP + 10-methyl-3-hydroxy-dodecanoyl-ACP  (cytosol)

53. 12-methyl-3-oxo-tetra-decanoyl-ACP:NADP+ oxidoreductase, EC 1.1.1.100
   H+ + NADPH + 12-methyl-3-oxo-tetra-decanoyl-ACP ⇌ NADP + 12-methyl-3-hydroxy-tetra-decanoyl-ACP  (cytosol)

54. 14-methyl-3-oxo-hexa-decanoyl-ACP:NADP+ oxidoreductase, EC 1.1.1.100
   H+ + NADPH + 14-methyl-3-oxo-hexa-decanoyl-ACP ⇌ NADP + 14-methyl-3-hydroxy-hexa-decanoyl-ACP  (cytosol)

55. 5-methyl-3-oxo-hexanoyl-ACP:NADP+ oxidoreductase, EC 1.1.1.100
   H+ + NADPH + 5-methyl-3-oxo-hexanoyl-ACP ⇌ NADP + 5-methyl-3-hydroxy-hexanoyl-ACP  (cytosol)

56. 7-methyl-3-oxo-octanoyl-ACP:NADP+ oxidoreductase, EC 1.1.1.100
   H+ + NADPH + 7-methyl-3-oxo-octanoyl-ACP ⇌ NADP + 7-methyl-3-hydroxy-octanoyl-ACP  (cytosol)

57. 9-methyl-3-oxo-decanoyl-ACP:NADP+ oxidoreductase, EC 1.1.1.100
   H+ + NADPH + 9-methyl-3-oxo-decanoyl-ACP ⇌ NADP + 9-methyl-3-hydroxy-decanoyl-ACP  (cytosol)

58. 11-methyl-3-oxo-dodecanoyl-ACP:NADP+ oxidoreductase, EC 1.1.1.100
   H+ + NADPH + 11-methyl-3-oxo-dodecanoyl-ACP ⇌ NADP + 11-methyl-3-hydroxy-dodecanoyl-ACP  (cytosol)

59. 13-methyl-3-oxo-tetra-decanoyl-ACP:NADP+ oxidoreductase, EC 1.1.1.100
   H+ + NADPH + 13-methyl-3-oxo-tetra-decanoyl-ACP ⇌ NADP + 13-methyl-3-hydroxy-tetra-decanoyl-ACP  (cytosol)

60. 15-methyl-3-oxo-hexa-decanoyl-ACP:NADP+ oxidoreductase, EC 1.1.1.100
   H+ + NADPH + 15-methyl-3-oxo-hexa-decanoyl-ACP ⇌ NADP + 15-methyl-3-hydroxy-hexa-decanoyl-ACP  (cytosol)

61. 4-methyl-3-oxo-pentanoyl-ACP:NADP+ oxidoreductase, EC 1.1.1.100
   H+ + NADPH + 4-methyl-3-oxo-pentanoyl-ACP ⇌ NADP + 4-methyl-3-hydroxy-pentanoyl-ACP  (cytosol)

62. 6-methyl-3-oxo-heptanoyl-ACP:NADP+ oxidoreductase, EC 1.1.1.100
   H+ + NADPH + 6-methyl-3-oxo-heptanoyl-ACP ⇌ NADP + 6-methyl-3-hydroxy-heptanoyl-ACP  (cytosol)

63. 8-methyl-3-oxo-nonanoyl-ACP:NADP+ oxidoreductase, EC 1.1.1.100
   H+ + NADPH + 8-methyl-3-oxo-nonanoyl-ACP ⇌ NADP + 8-methyl-3-hydroxy-nonanoyl-ACP  (cytosol)

64. 10-methyl-3-oxo-undecanoyl-ACP:NADP+ oxidoreductase, EC 1.1.1.100
   H+ + NADPH + 10-methyl-3-oxo-undecanoyl-ACP ⇌ NADP + 10-methyl-3-hydroxy-undecanoyl-ACP  (cytosol)

65. 12-methyl-3-oxo-tridecanoyl-ACP:NADP+ oxidoreductase, EC 1.1.1.100
   H+ + NADPH + 12-methyl-3-oxo-tridecanoyl-ACP ⇌ NADP + 12-methyl-3-hydroxy-tridecanoyl-ACP  (cytosol)

66. 14-methyl-3-oxo-pentadecanoyl-ACP:NADP+ oxidoreductase, EC 1.1.1.100
   H+ + NADPH + 14-methyl-3-oxo-pentadecanoyl-ACP ⇌ NADP + 14-methyl-3-hydroxy-pentadecanoyl-ACP  (cytosol)

67. 3-Hydroxyoctodecanoyl-ACP:NADP+ oxidoreductase, EC 1.1.1.100
   H+ + NADPH + 3-Oxooctodecanoyl-ACP ⇌ NADP + 3-Hydroxyoctodecanoyl-ACP  (cytosol)

68. acyl-[acyl-carrier-protein]:NAD+ oxidoreductase, EC 1.3.1.9
   H+ + NADH + trans-2,3-Dehydroacyl-[acyl-carrier protein] → NAD + Acyl-[acyl-carrier protein]  (cytosol)
   Genes: NZ_CP072024_1_1827
   KEGG R01403; MetaNetX MNXR106970

69. (3R)-3-Hydroxypalmitoyl-[acyl-carrier protein] hydro-lyase, EC 4.2.1.59
   R-3-hydroxypalmitoyl-acyl-carrierprotein- ⇌ H2O + 2-Hexadecenoyl-[acyl-carrier protein]  (cytosol)
   Genes: NZ_CP072024_1_2092

70. rxn07579, EC 1.3.1.9
   H+ + NADH + (2E)-Octadecenoyl-[acp] → NAD + Stearoyl-[acyl-carrier protein]  (cytosol)
   Genes: NZ_CP072024_1_1827
   KEGG R07765; MetaNetX MNXR111353

71. RXN-9548, EC 3.1.2.14
   H2O + Stearoyl-[acyl-carrier protein] → H+ + ACP + ocdca  (cytosol)

72. acyl-coenzyme A ligase, EC 6.2.1.2, 6.2.1.3
   ATP + CoA + ocdca → PPi + H+ + AMP + strcoa  (cytosol)
   MetaNetX MNXR99164

73. 3-oxoacyl-[acyl-carrier-protein] synthase (n-C12:1), EC 2.3.1.179, 2.3.1.41
   H+ + Malonyl-acyl-carrierprotein- + cis-dec-3-enoyl-[acyl-carrier protein] → CO2 + ACP + 3-oxo-cis-dodec-5-enoyl-[acyl-carrier protein]  (cytosol)
   Genes: NZ_CP072024_1_376

74. 3-oxoacyl-[acyl-carrier-protein] reductase (n-C12:1), EC 1.1.1.100
   H+ + NADPH + 3-oxo-cis-dodec-5-enoyl-[acyl-carrier protein] ⇌ NADP + (R)-3-hydroxy-cis-dodec-5-enoyl-[acyl-carrier protein]  (cytosol)

75. 3-hydroxyacyl-[acyl-carrier-protein] dehydratase (n-C12:1), EC 4.2.1.59
   (R)-3-hydroxy-cis-dodec-5-enoyl-[acyl-carrier protein] → H2O + trans-3-cis-5-dodecenoyl-[acyl-carrier protein]  (cytosol)
   Genes: NZ_CP072024_1_2092

76. enoyl-[acyl-carrier-protein] reductase (NADH) (n-C12:1), EC 1.3.1.9
   H+ + NADH + trans-3-cis-5-dodecenoyl-[acyl-carrier protein] ⇌ NAD + cis-dodec-5-enoyl-[acyl-carrier protein]  (cytosol)
   Genes: NZ_CP072024_1_1827

77. 3-oxoacyl-[acyl-carrier-protein] synthase (n-C14:1), EC 2.3.1.179, 2.3.1.41
   H+ + Malonyl-acyl-carrierprotein- + cis-dodec-5-enoyl-[acyl-carrier protein] → CO2 + ACP + 3-oxo-cis-myristol-7-eoyl-[acyl-carrier protein]  (cytosol)
   Genes: NZ_CP072024_1_376

78. 3-oxoacyl-[acyl-carrier-protein] reductase (n-C14:1), EC 1.1.1.100
   H+ + NADPH + 3-oxo-cis-myristol-7-eoyl-[acyl-carrier protein] ⇌ NADP + (R)-3-hydroxy-cis-myristol-7-eoyl-[acyl-carrier protein]  (cytosol)

79. 3-hydroxyacyl-[acyl-carrier-protein] dehydratase (n-C14:1), EC 4.2.1.59
   (R)-3-hydroxy-cis-myristol-7-eoyl-[acyl-carrier protein] → H2O + trans-3-cis-7-myristoleoyl-[acyl-carrier protein]  (cytosol)
   Genes: NZ_CP072024_1_2092

80. enoyl-[acyl-carrier-protein] reductase (NADH) (n-C14:1), EC 1.3.1.9
   H+ + NADH + trans-3-cis-7-myristoleoyl-[acyl-carrier protein] ⇌ NAD + Tetradecenoyl-ACP  (cytosol)
   Genes: NZ_CP072024_1_1827

81. 3-oxoacyl-[acyl-carrier-protein] synthase (n-C16:1), EC 2.3.1.179, 2.3.1.41
   H+ + Malonyl-acyl-carrierprotein- + Tetradecenoyl-ACP → CO2 + ACP + 3-oxo-cis-palm-9-eoyl-[acyl-carrier protein]  (cytosol)
   Genes: NZ_CP072024_1_376

82. 3-oxoacyl-[acyl-carrier-protein] reductase (n-C16:1), EC 1.1.1.100
   H+ + NADPH + 3-oxo-cis-palm-9-eoyl-[acyl-carrier protein] ⇌ NADP + (R)-3-hydroxy-cis-palm-9-eoyl-[acyl-carrier protein]  (cytosol)

83. 3-hydroxyacyl-[acyl-carrier-protein] dehydratase (n-C16:1), EC 4.2.1.59
   (R)-3-hydroxy-cis-palm-9-eoyl-[acyl-carrier protein] → H2O + trans-3-cis-9-palmitoleoyl-[acyl-carrier protein]  (cytosol)
   Genes: NZ_CP072024_1_2092

84. enoyl-[acyl-carrier-protein] reductase (NADH) (n-C16:1), EC 1.3.1.9
   H+ + NADH + trans-3-cis-9-palmitoleoyl-[acyl-carrier protein] ⇌ NAD + Hexadecenoyl-ACP  (cytosol)
   Genes: NZ_CP072024_1_1827

85. 3-oxoacyl-[acyl-carrier-protein] synthase (n-C18:1), EC 2.3.1.179, 2.3.1.41
   H+ + Malonyl-acyl-carrierprotein- + Hexadecenoyl-ACP → CO2 + ACP + 3-oxo-cis-vacc-11-enoyl-[acyl-carrier protein]  (cytosol)
   Genes: NZ_CP072024_1_376

86. 3-oxoacyl-[acyl-carrier-protein] reductase (n-C18:1), EC 1.1.1.100
   H+ + NADPH + 3-oxo-cis-vacc-11-enoyl-[acyl-carrier protein] ⇌ NADP + (R)-3-hydroxy-cis-vacc-11-enoyl-[acyl-carrier protein]  (cytosol)

87. 3-hydroxyacyl-[acyl-carrier-protein] dehydratase (n-C18:1), EC 4.2.1.59
   (R)-3-hydroxy-cis-vacc-11-enoyl-[acyl-carrier protein] → H2O + trans-3-cis-11-vacceoyl-[acyl-carrier protein]  (cytosol)
   Genes: NZ_CP072024_1_2092

88. enoyl-[acyl-carrier-protein] reductase (NADH) (n-C18:1), EC 1.3.1.9
   H+ + NADH + trans-3-cis-11-vacceoyl-[acyl-carrier protein] ⇌ NAD + Octadecenoyl-ACP  (cytosol)
   Genes: NZ_CP072024_1_1827

89. fatty-acid-CoA ligase (decanoate transport via vectoral Co-A coupling), EC 6.2.1.2, 6.2.1.3
   ATP [cytosol] + CoA [cytosol] + H+ [extracellular space] + Decanoate [extracellular space] → PPi [cytosol] + 2 H+ [cytosol] + AMP [cytosol] + Decanoyl-CoA [cytosol]

90. fatty-acid-CoA ligase (dodecanoate transport via vectoral Co-A coupling), EC 6.2.1.2, 6.2.1.3
   ATP [cytosol] + CoA [cytosol] + H+ [extracellular space] + ddca [extracellular space] → PPi [cytosol] + 2 H+ [cytosol] + AMP [cytosol] + Lauroyl-CoA [cytosol]

91. fatty-acid-CoA ligase (tetradecanoate transport via vectoral Co-A coupling), EC 6.2.1.2, 6.2.1.3
   ATP [cytosol] + CoA [cytosol] + H+ [extracellular space] + Myristic acid [extracellular space] → PPi [cytosol] + 2 H+ [cytosol] + AMP [cytosol] + Myristoyl-CoA [cytosol]

92. fatty-acid-CoA ligase (tetradecenoate transport via vectoral Co-A coupling), EC 6.2.1.2, 6.2.1.3
   ATP [cytosol] + CoA [cytosol] + H+ [extracellular space] + tetradecenoate [extracellular space] → PPi [cytosol] + H+ [cytosol] + AMP [cytosol] + Tetradecenoyl-CoA [cytosol]

93. fatty-acid-CoA ligase (hexadecanoate transport via vectoral Co-A coupling), EC 6.2.1.2, 6.2.1.3
   ATP [cytosol] + CoA [cytosol] + H+ [extracellular space] + Palmitate [extracellular space] → PPi [cytosol] + 2 H+ [cytosol] + AMP [cytosol] + Palmitoyl-CoA [cytosol]

94. fatty-acid-CoA ligase (hexadecenoate transport via vectoral Co-A coupling), EC 6.2.1.2, 6.2.1.3
   ATP [cytosol] + CoA [cytosol] + H+ [extracellular space] + hexadecenoate [extracellular space] → PPi [cytosol] + H+ [cytosol] + AMP [cytosol] + Hexadecenoyl-CoA [cytosol]

95. fatty-acid-CoA ligase (octadecanoate transport via vectoral Co-A coupling), EC 6.2.1.2, 6.2.1.3
   ATP [cytosol] + CoA [cytosol] + H+ [extracellular space] + ocdca [extracellular space] → PPi [cytosol] + 2 H+ [cytosol] + AMP [cytosol] + strcoa [cytosol]

96. fatty-acid-CoA ligase (octadecenoate transport via vectoral Co-A coupling), EC 6.2.1.2, 6.2.1.3
   ATP [cytosol] + CoA [cytosol] + H+ [extracellular space] + octadecenoate [extracellular space] → PPi [cytosol] + H+ [cytosol] + AMP [cytosol] + Octadecenoyl-CoA [cytosol]

97. fatty-acid-CoA ligase (hexanoate transport via vectoral Co-A coupling), EC 6.2.1.2, 6.2.1.3
   ATP [cytosol] + CoA [cytosol] + H+ [extracellular space] + Hexanoate [extracellular space] → PPi [cytosol] + 2 H+ [cytosol] + AMP [cytosol] + Hexanoyl-CoA [cytosol]

98. fatty-acid-CoA ligase (octanoate transport via vectoral Co-A coupling), EC 6.2.1.2, 6.2.1.3
   ATP [cytosol] + CoA [cytosol] + H+ [extracellular space] + octanoate [extracellular space] → PPi [cytosol] + 2 H+ [cytosol] + AMP [cytosol] + Octanoyl-CoA [cytosol]

99. fatty-acid--CoA ligase (octadecynoate), EC 6.2.1.2, 6.2.1.3
   ATP + CoA + octadecynoate → PPi + AMP + Octadecynoyl-CoA  (cytosol)

100. fatty-acyl-ACP hydrolase, EC 3.1.2.14
   H2O + Octadecanoyl-ACP → H+ + ACP + ocdca  (cytosol)

101. fatty-acid--CoA ligase (Iso-C16:1), EC 6.2.1.2, 6.2.1.3
   ATP + CoA + Fatty acid (Iso-C16:1) ⇌ PPi + H+ + AMP + Iso-C16:1 CoA  (cytosol)

102. fatty-acid--CoA ligase (anteiso-C17:1), EC 6.2.1.2, 6.2.1.3
   ATP + CoA + Fatty acid (Anteiso-C17:1) ⇌ PPi + H+ + AMP + Anteiso-C17:1 CoA  (cytosol)

103. fatty-acid--CoA ligase (Iso-C17:1), EC 6.2.1.2, 6.2.1.3
   ATP + CoA + Fatty acid (Iso-C17:1) ⇌ PPi + H+ + AMP + Iso-C17:1 CoA  (cytosol)

104. fatty-acid--CoA ligase (Iso-C14:0), EC 6.2.1.2, 6.2.1.3
   ATP + CoA + fa1 → PPi + AMP + Iso-C14:0 CoA  (cytosol)

105. fatty-acid--CoA ligase (anteiso-C15:0), EC 6.2.1.2, 6.2.1.3
   ATP + CoA + fa4 → PPi + AMP + Anteiso-C15:0 CoA  (cytosol)

106. fatty-acid--CoA ligase (Iso-C15:0), EC 6.2.1.2, 6.2.1.3
   ATP + CoA + fa3 → PPi + AMP + Iso-C15:0 CoA  (cytosol)

107. fatty-acid--CoA ligase (Iso-C16:0), EC 6.2.1.2, 6.2.1.3
   ATP + CoA + fa6 → PPi + AMP + Iso-C16:0 CoA  (cytosol)

108. fatty-acid--CoA ligase (Iso-C17:0), EC 6.2.1.2, 6.2.1.3
   ATP + CoA + fa11 → PPi + AMP + Iso-C17:0 CoA  (cytosol)

109. acyl coa transferase (c18:1(c9)), EC 6.2.1.2, 6.2.1.3
   ATP + CoA + Oleate → PPi + H+ + AMP + cis-octadec-9-enoyl-coa  (cytosol)
   MetaNetX MNXR122919

110. b-ketoacyl synthetase (Iso-C14:0), EC 2.3.1.179, 2.3.1.41
   12 H+ + 8 NADPH + 4 Malonyl-acyl-carrierprotein- + Iso-C6:0 ACP → 4 H2O + 4 CO2 + 8 NADP + 4 ACP + Iso-C14:0 ACP  (cytosol)
   Genes: NZ_CP072024_1_376

111. b-ketoacyl synthetase (Iso-C15:0), EC 2.3.1.179, 2.3.1.41
   12 H+ + 8 NADPH + 4 Malonyl-acyl-carrierprotein- + Iso-C7:0 ACP → 4 H2O + 4 CO2 + 8 NADP + 4 ACP + iso-C15:0 ACP  (cytosol)
   Genes: NZ_CP072024_1_376

112. b-ketoacyl synthetase (C15:0), EC 2.3.1.179, 2.3.1.41
   15 H+ + 10 NADPH + 5 Malonyl-acyl-carrierprotein- + Fatty Acid (n-C5:0 ACP) → 5 H2O + 5 CO2 + 10 NADP + 5 ACP + pentadecanoyl-ACP (n-C15:0ACP)  (cytosol)
   Genes: NZ_CP072024_1_376

113. b-ketoacyl synthetase (Iso-C16:0), EC 2.3.1.179, 2.3.1.41
   15 H+ + 10 NADPH + 5 Malonyl-acyl-carrierprotein- + Iso-C6:0 ACP → 5 H2O + 5 CO2 + 10 NADP + 5 ACP + Iso-C16:0 ACP  (cytosol)
   Genes: NZ_CP072024_1_376

114. b-ketoacyl synthetase (C17:0), EC 2.3.1.179, 2.3.1.41
   18 H+ + 12 NADPH + 6 Malonyl-acyl-carrierprotein- + Fatty Acid (n-C5:0 ACP) → 6 H2O + 6 CO2 + 12 NADP + 6 ACP + heptadecanoyl-ACP (n-C17:0ACP)  (cytosol)
   Genes: NZ_CP072024_1_376

Subsystem: palmitate biosynthesis II (type II fatty acid synthase)